Amino Acid Metabolism in Achromobacter xylosoxidans
Subsystem of Achromobacter xylosoxidans GCA_001810925.1 (cristalzucsd/Achromobacter_xylosoxidans), a genome-scale metabolic model of Achromobacter xylosoxidans. It holds 4 reactions.
The model file names no subsystems; reactions are grouped by the subsystem or pathway that their identifiers have in BiGG, VMH, KEGG or MetaCyc, so a group may be only a fragment of its pathway.

reaction | equation | compartment | EC | gene rule | PMID
Aminopeptidase | H2O + Gly glu L <-> L-Glutamate + Glycine | cytoplasm | - | - | -
Aminopeptidase | H2O + Gly asn L <-> Glycine + L-Asparagine | cytoplasm | - | - | -
Aminopeptidase | H2O + Gly pro L -> Glycine + L-Proline | cytoplasm | - | - | -
Aminopeptidase | H2O + Ala L asp L <-> L-Aspartate + L-Alanine | cytoplasm | - | - | -